One subsystem of A3R04 (sirno/niche_expansion_data), a genome-scale metabolic model of an organism or community that the file does not name: 3 reactions and 4 genes.
The model file names no subsystems; reactions are grouped by the subsystem or pathway that their identifiers have in BiGG, VMH, KEGG or MetaCyc, so a group may be only a fragment of its pathway.

- Betaine aldehyde + H2O + NAD+ -> Glycine betaine + 2 H+ + NADH in the cytosol. Betaine-aldehyde dehydrogenase (EC 1.2.1.8), encoded by SEED_fig_6666666_289163_peg_3453 or SEED_fig_6666666_289163_peg_450.
- Glycine + H+ + Lipoylprotein -> CO2 + S Aminomethyldihydrolipoylprotein in the cytosol. Glycine-cleavage complex (EC 1.4.4.2), encoded by SEED_fig_6666666_289163_peg_1129.
- L-Serine -> H+ + Pyruvate + Ammonia in the cytosol. SER AL (EC 4.3.1.19), encoded by SEED_fig_6666666_289163_peg_1793.

Subsystem: Glycine, serine and threonine metabolism